Fatty acid elongation in an organism or community that the file does not name
Subsystem of CfelisWinnie (maureencarey/paradigm), a genome-scale metabolic model of an organism or community that the file does not name. It holds 7 reactions and 2 genes.
The model file names no subsystems; reactions are grouped by the subsystem or pathway that their identifiers have in BiGG, VMH, KEGG or MetaCyc, so a group may be only a fragment of its pathway.

reaction | equation | compartment | EC | gene rule | PMID
B-ketoacyl synthetase (palmitate, n-C16:0) | Acetyl-CoA + 20 H+ + 7 Malonyl CoA C24H33N7O19P3S + 14 NADPH → 7 CO2 + 8 CoA + 6 H2O + Hexadecanoate (n-C16:0) + 14 NADP+ | cytosol | 2.3.1.41, 2.3.1.85 | CF000920.mRNA-p1 | -
Fatty acyl CoA synthase  n C80CoA   lumped reaction | Acetyl-CoA + 9 H+ + 3 Malonyl CoA C24H33N7O19P3S + 6 NADPH → 3 CO2 + 3 CoA + 3 H2O + 6 NADP+ + Octanoyl-CoA (n-C8:0CoA) | cytosol | 2.3.1.86 | CF000389.mRNA-p1 | -
Fatty acyl CoA synthase  n C100CoA | 3 H+ + Malonyl CoA C24H33N7O19P3S + 2 NADPH + Octanoyl-CoA (n-C8:0CoA) → CO2 + CoA + Decanoyl-CoA (n-C10:0CoA) + H2O + 2 NADP+ | cytosol | 2.3.1.86 | CF000389.mRNA-p1 | -
Fatty acyl CoA synthase  n C120CoA | Decanoyl-CoA (n-C10:0CoA) + 3 H+ + Malonyl CoA C24H33N7O19P3S + 2 NADPH → CO2 + CoA + Dodecanoyl-CoA (n-C12:0CoA) + H2O + 2 NADP+ | cytosol | 2.3.1.86 | CF000389.mRNA-p1 | -
Fatty acyl CoA synthase  n C140CoA | Dodecanoyl-CoA (n-C12:0CoA) + 3 H+ + Malonyl CoA C24H33N7O19P3S + 2 NADPH → CO2 + CoA + H2O + 2 NADP+ + Tetradecanoyl-CoA (n-C14:0CoA) | cytosol | 2.3.1.86 | CF000389.mRNA-p1 | -
Fatty acyl CoA synthase  n C160CoA | 3 H+ + Malonyl CoA C24H33N7O19P3S + 2 NADPH + Tetradecanoyl-CoA (n-C14:0CoA) → CO2 + CoA + H2O + 2 NADP+ + Palmitoyl-CoA (n-C16:0CoA) | cytosol | 2.3.1.86 | CF000389.mRNA-p1 | -
Fatty acyl CoA synthase  n C180CoA | 3 H+ + Malonyl CoA C24H33N7O19P3S + 2 NADPH + Palmitoyl-CoA (n-C16:0CoA) → CO2 + CoA + H2O + 2 NADP+ + Stearoyl-CoA (n-C18:0CoA) | cytosol | 2.3.1.86 | CF000389.mRNA-p1 | -